Cardiolipin Biosynthesis CL(10:0/i-17:0/18:0/i-18:0) (SMP0181902, PW183594)

Organism: Homo sapiens
Category: Metabolite Pathway / Metabolic

Summary:
Cardiolipin (CL) is an important component of the inner mitochondrial membrane where it constitutes about 20% of the total lipid composition. It is essential for the optimal function of numerous enzymes that are involved in mitochondrial energy metabolism (Wikipedia). Cardiolipin biosynthesis occurs mainly in the mitochondria, but there also exists an alternative synthesis route for CDP-diacylglycerol that takes place in the endoplasmic reticulum. This second route may supplement this pathway. All membrane-localized enzymes are coloured dark green in the image. First, dihydroxyacetone phosphate (or glycerone phosphate) from glycolysis is used by the cytosolic enzyme glycerol-3-phosphate dehydrogenase [NAD(+)] to synthesize sn-glycerol 3-phosphate. Second, the mitochondrial outer membrane enzyme glycerol-3-phosphate acyltransferase esterifies an acyl-group to the sn-1 position of sn-glycerol 3-phosphate to form 1-acyl-sn-glycerol 3-phosphate (lysophosphatidic acid or LPA). Third, the enzyme 1-acyl-sn-glycerol-3-phosphate acyltransferase converts LPA into phosphatidic acid (PA or 1,2-diacyl-sn-glycerol 3-phosphate) by esterifying an acyl-group to the sn-2 position of the glycerol backbone. PA is then transferred to the inner mitochondrial membrane to continue cardiolipin synthesis. Fourth, magnesium-dependent phosphatidate cytidylyltransferase catalyzes the conversion of PA into CDP-diacylglycerol. Fifth, CDP-diacylglycerol--glycerol-3-phosphate 3-phosphatidyltransferase synthesizes phosphatidylglycerophosphate (PGP). Sixth, phosphatidylglycerophosphatase and protein-tyrosine phosphatase dephosphorylates PGP to form phosphatidylglycerol (PG). Last, cardiolipin synthase catalyzes the synthesis of cardiolipin by transferring a phosphatidyl group from a second CDP-diacylglycerol to PG. It requires a divalent metal cation cofactor.

References:
PMID 16678169, PMID 21173190, PMID 22409430, PMID 16460752, PMID 24549054, PMID 7772607, PMID 14702039, PMID 17974005